One subsystem of Path2Models BMID000000142282, a genome-scale metabolic model of Streptococcus thermophilus (strain ND03): 24 reactions and 12 genes.
The model assigns no subsystems; reactions are grouped by the KEGG pathway of their KEGG reaction, so a group may be only a fragment of its pathway. Arrows are two-way because the pipeline did not curate directions.

1. dihydrofolate:NAD+ oxidoreductase, EC 1.5.1.3
   H(+) + NADH(2-) + folate ⇌ dihydrofolate(2-) + NAD(+)  (intracellular)
   Genes: STND_0579

2. 5,6,7,8-tetrahydrofolate:NAD+ oxidoreductase, EC 1.5.1.3
   H(+) + NADH(2-) + dihydrofolate(2-) ⇌ (6S)-5,6,7,8-tetrahydrofolate + NAD(+)  (intracellular)
   Genes: STND_0579

3. 5,6,7,8-tetrahydrofolate:NAD+ oxidoreductase, EC 1.5.1.3
   2 H(+) + 2 NADH(2-) + folate ⇌ (6S)-5,6,7,8-tetrahydrofolate + 2 NAD(+)  (intracellular)
   Genes: STND_0579

4. 5,6,7,8-tetrahydrofolate:NADP+ oxidoreductase, EC 1.5.1.3
   H(+) + dihydrofolate(2-) + NADPH ⇌ NADP(+) + (6S)-5,6,7,8-tetrahydrofolate  (intracellular)
   Genes: STND_0579

5. dihydrofolate:NADP+ oxidoreductase, EC 1.5.1.3
   H(+) + NADPH + folate ⇌ dihydrofolate(2-) + NADP(+)  (intracellular)
   Genes: STND_0579

6. 7,8-dihydropteroate:L-glutamate ligase (ADP-forming), EC 6.3.2.12, 6.3.2.17
   H(+) + dihydrofolate(2-) + ADP + phosphate ⇌ ATP + L-glutamate + 7,8-dihydropteroate  (intracellular)
   Genes: STND_0406 or STND_1479

7. 2-amino-4-hydroxy-6-hydroxymethyl-7,8-dihydropteridine-diphosphate:4-aminobenzoate 2-amino-4-hydroxydihydropteridine-6-methenyltransferase, EC 2.5.1.15
   2-Amino-4-hydroxy-6-hydroxymethyl-7,8-dihydropteridine diphosphate + 4-aminobenzoate ⇌ diphosphate(3-) + 7,8-dihydropteroate  (intracellular)
   Genes: STND_1476

8. 2-amino-4-hydroxy-6-hydroxymethyl-7,8-dihydropteridine:4-aminobenzoate 2-amino-4-hydroxydihydropteridine-6-methenyltransferase, EC 2.5.1.15
   H2O + 7,8-dihydropteroate ⇌ 4-aminobenzoate + 2-amino-6-(hydroxymethyl)-7,8-dihydropteridin-4-ol  (intracellular)
   Genes: STND_1476

9. ATP:2-amino-4-hydroxy-6-hydroxymethyl-7,8-dihydropteridine 6'-pyrophosphotransferase, EC 2.7.6.3
   H(+) + 2-Amino-4-hydroxy-6-hydroxymethyl-7,8-dihydropteridine diphosphate + AMP ⇌ ATP + 2-amino-6-(hydroxymethyl)-7,8-dihydropteridin-4-ol  (intracellular)
   Genes: STND_1473

10. 2-amino-4-hydroxy-6-(D-erythro-1,2,3-trihydroxypropyl)-7,8-dihydropteridine glycolaldehyde-lyase, EC 4.1.2.25
   7,8-dihydroneopterin ⇌ glycolaldehyde + 2-amino-6-(hydroxymethyl)-7,8-dihydropteridin-4-ol  (intracellular)
   Genes: STND_1474

11. 4-amino-4-deoxychorismate pyruvate-lyase, EC 4.1.3.38
   H(+) + pyruvate + 4-aminobenzoate ⇌ 4-amino-4-deoxychorismate(1-)  (intracellular)
   Genes: STND_0760

12. chorismate:L-glutamine aminotransferase, EC 2.6.1.85
   chorismate(2-) + L-glutamine zwitterion ⇌ 4-amino-4-deoxychorismate(1-) + L-glutamate  (intracellular)
   Genes: STND_0760

13. Tetrahydrofolyl-[Glu](n):L-glutamate gamma-ligase (ADP-forming), EC 6.3.2.17
   Tetrahydrofolyl-[Glu](n) + ATP + L-glutamate ⇌ Tetrahydrofolyl-[Glu](n) + ADP + phosphate  (intracellular)
   Genes: STND_0406 or STND_1479

14. Tetrahydrofolate:L-glutamate gamma-ligase (ADP-forming), EC 6.3.2.17
   ATP + (6S)-5,6,7,8-tetrahydrofolate + L-glutamate ⇌ a tetrahydrofolate-glutamate + ADP + phosphate  (intracellular)
   Genes: STND_0406 or STND_1479

15. 5,6,7,8-tetrahydrofolate:NADP+ oxidoreductase, EC 1.5.1.3
   2 H(+) + 2 NADPH + folate ⇌ 2 NADP(+) + (6S)-5,6,7,8-tetrahydrofolate  (intracellular)
   Genes: STND_0579

16. 7-aminomethyl-7-carbaguanine:NADP+ oxidoreductase, EC 1.7.1.13
   3 H(+) + 7-cyano-7-deazaguanine + 2 NADPH ⇌ 7-ammoniomethyl-7-deazaguanine + 2 NADP(+)  (intracellular)
   Genes: STND_0815

17. GTP 8,9-hydrolase, EC 3.5.4.16
   H(+) + H2O + GTP ⇌ Formamidopyrimidine nucleoside triphosphate  (intracellular)
   Genes: STND_1477

18. formamidopyrimidine nucleoside triphosphate amidohydrolase, EC 3.5.4.16
   H2O + Formamidopyrimidine nucleoside triphosphate ⇌ 2 H(+) + formate + triaminopyrimidine triphosphate  (intracellular)
   Genes: STND_1477

19. 2,5-Diaminopyrimidine nucleoside triphosphate mutase, EC 3.5.4.16
   H(+) + triaminopyrimidine triphosphate ⇌ 2,5-Diamino-6-(5'-triphosphoryl-3',4'-trihydroxy-2'-oxopentyl)- amino-4-oxopyrimidine  (intracellular)
   Genes: STND_1477

20. 2-Amino-4-hydroxy-6-(erythro-1,2,3-trihydroxypropyl) dihydropteridine triphosphate hydrolase, EC 3.5.4.16
   H(+) + H2O + 7,8-dihydroneopterin 3'-triphosphate(4-) ⇌ 2,5-Diamino-6-(5'-triphosphoryl-3',4'-trihydroxy-2'-oxopentyl)- amino-4-oxopyrimidine  (intracellular)
   Genes: STND_1477

21. 7-carboxy-7-carbaguanine:ammonia ligase (ADP-forming), EC 6.3.4.20
   H(+) + H2O + 7-cyano-7-deazaguanine + ADP + phosphate ⇌ NH4(+) + ATP + 7-carboxy-7-deazaguanine  (intracellular)
   Genes: STND_0812

22. 6-carboxy-5,6,7,8-tetrahydropterin ammonia-lyase, EC 4.3.99.3
   H(+) + 6-carboxy-5,6,7,8-tetrahydropterin ⇌ NH4(+) + 7-carboxy-7-deazaguanine  (intracellular)
   Genes: STND_0814

23. 2-amino-4-hydroxy-6-(erythro-1,2,3-trihydroxypropyl) dihydropteridine triphosphate lyase, EC 4.2.3.12
   H(+) + triphosphate(4-) + 6-pyruvoyl-5,6,7,8-tetrahydropterin ⇌ H(+) + 7,8-dihydroneopterin 3'-triphosphate(4-)  (intracellular)
   Genes: STND_0813

24. 7,8-dihydroneopterin 3'-triphosphate acetaldehyde-lyase (6-carboxy-5,6,7,8-tetrahydropterin and triphosphate-forming), EC 4.1.2.50
   H(+) + H2O + 7,8-dihydroneopterin 3'-triphosphate(4-) ⇌ 2 H(+) + 6-carboxy-5,6,7,8-tetrahydropterin + triphosphate(4-) + acetaldehyde  (intracellular)
   Genes: STND_0813

Genes: STND_0579, STND_0760, STND_0406, STND_1479, STND_1476, STND_1473, STND_1474, STND_1477, STND_0813, STND_0814, STND_0812, STND_0815

Subsystem: Folate biosynthesis